Tropane, piperidine and pyridine alkaloid biosynthesis in Eubacterium eligens (strain ATCC 27750 / VPI C15-48)
Subsystem of Path2Models BMID000000141288, a genome-scale metabolic model of Eubacterium eligens (strain ATCC 27750 / VPI C15-48). It holds 5 reactions and 7 genes.
The model assigns no subsystems; reactions are grouped by the KEGG pathway of their KEGG reaction, so a group may be only a fragment of its pathway. Arrows are two-way because the pipeline did not curate directions.

reaction | equation | compartment | EC | gene rule | PMID
MNXR32168_i: L-Phenylalanine:2-oxoglutarate aminotransferase | 2-oxoglutarate + L-phenylalanine ⇌ keto-phenylpyruvate + L-glutamate | intracellular | 2.6.1.1, 2.6.1.24, 2.6.1.42, 2.6.1.5, 2.6.1.57, 2.6.1.58, 2.6.1.60, 2.6.1.7, 2.6.1.9 | hisC [EUBELI_00629] or EUBELI_RS03025 [EUBELI_00628] or MetaCyc_GH1N_628_MONOMER or MetaCyc_GH1N_1118_MONOMER | -
MNXR8072_i: L-phenylalanine:pyruvate aminotransferase | pyruvate + L-phenylalanine ⇌ keto-phenylpyruvate + L-alanine zwitterion | intracellular | 2.6.1.58 | EUBELI_RS03025 [EUBELI_00628] or hisC [EUBELI_00629] | -
MNXR317_i: (S)-2-Amino-6-oxohexanoate hydro-lyase (spontaneous) | H(+) + H2O + L-1-piperideine-6-carboxylate ⇌ allysine zwitterion | intracellular | 1.4.1.18 | - | -
MNXR7284_i: L-Lysine:NAD+ 6-oxidoreductase (deaminating) | H2O + L-lysinium(1+) + NAD(+) ⇌ H(+) + NADH(2-) + NH4(+) + allysine zwitterion | intracellular | 1.4.1.18 | MetaCyc_GH1N_1424_MONOMER | -
MNXR3346_i: L-lysine carboxy-lyase (cadaverine-forming) | H(+) + L-lysinium(1+) ⇌ CO(2) + cadaverine | intracellular | 4.1.1.18 | MetaCyc_GH1N_23_MONOMER or MetaCyc_GH1N_1426_MONOMER | -